Organism: Homo sapiens
Category: Metabolite Pathway / Metabolic

## Summary
A triglyceride (TG, triacylglycerol, TAG, or triacylglyceride) is an ester derived from glycerol and three fatty acids. Triglycerides are the main constituents of body fat in humans and other animals, as well as vegetable fat. They are also present in the blood to enable the bidirectional transference of adipose fat and blood glucose from the liver, and are a major component of human skin oils. (Wikipedia) De novo biosynthesis of triglycerides is also known as the phosphatidic acid pathway, and it is mainly associated with the liver and adipose tissue. All membrane-localized enzymes are coloured dark green in the image. First, dihydroxyacetone phosphate (or glycerone phosphate) from glycolysis is used by the cytosolic enzyme glycerol-3-phosphate dehydrogenase [NAD(+)] to synthesize sn-glycerol 3-phosphate. Second, the mitochondrial outer membrane enzyme glycerol-3-phosphate acyltransferase esterifies an acyl-group to the sn-1 position of sn-glycerol 3-phosphate to form 1-acyl-sn-glycerol 3-phosphate (lysophosphatidic acid or LPA). The next three steps are localized to the endoplasmic reticulum membrane. The enzyme 1-acyl-sn-glycerol-3-phosphate acyltransferase converts LPA into phosphatidic acid (1,2-diacyl-sn-glycerol 3-phosphate) by esterifying an acyl-group to the sn-2 position of the glycerol backbone. Next, magnesium-dependent phosphatidate phosphatase catalyzes the conversion of phosphatidic acid into diacylglycerol. Last, the enzyme diacylglycerol O-acyltransferase synthesizes triacylglycerol from diacylglycerol and a fatty acyl-CoA.

## Reactions and transport
1. NADH + Dihydroxyacetone phosphate + Hydrogen Ion => NAD + Glycerol 3-phosphate; catalysed by Glycerol-3-phosphate dehydrogenase [NAD(+)], cytoplasmic (GPD1)
2. Myristoleoyl-CoA + Glycerol 3-phosphate => Coenzyme A + LPA(14:1(9Z)/0:0); catalysed by Glycerol-3-phosphate acyltransferase 1, mitochondrial (GPAM)
3. alpha-Linolenoyl-CoA + LPA(14:1(9Z)/0:0) => Coenzyme A + PA(14:1(9Z)/18:3(9Z,12Z,15Z)); catalysed by 1-acyl-sn-glycerol-3-phosphate acyltransferase alpha (AGPAT1)
4. Water + PA(14:1(9Z)/18:3(9Z,12Z,15Z)) => DG(14:1(9Z)/18:3(9Z,12Z,15Z)/0:0) + Phosphate; catalysed by Phosphatidate phosphatase LPIN1 (LPIN1)
5. DG(14:1(9Z)/18:3(9Z,12Z,15Z)/0:0) + Myristoleoyl-CoA => Coenzyme A + TG(14:1(9Z)/18:3(9Z,12Z,15Z)/14:1(9Z)); catalysed by Diacylglycerol O-acyltransferase 1 (DGAT1)

## Linked pathways
Glycolysis via Dihydroxyacetone phosphate

## Proteins
Glycerol-3-phosphate acyltransferase 1, mitochondrial (GPAM, Q9HCL2); Glycerol-3-phosphate dehydrogenase [NAD(+)], cytoplasmic (GPD1, P21695); 1-acyl-sn-glycerol-3-phosphate acyltransferase alpha (AGPAT1, Q99943); Diacylglycerol O-acyltransferase 1 (DGAT1, O75907); Phosphatidate phosphatase LPIN1 (LPIN1, Q14693)

## Metabolites
Coenzyme A; DG(14:1(9Z)/18:3(9Z,12Z,15Z)/0:0); Dihydroxyacetone phosphate; Glycerol 3-phosphate; Hydrogen Ion; LPA(14:1(9Z)/0:0); Myristoleoyl-CoA; NAD; NADH; PA(14:1(9Z)/18:3(9Z,12Z,15Z)); Phosphate; TG(14:1(9Z)/18:3(9Z,12Z,15Z)/14:1(9Z)); Water; alpha-Linolenoyl-CoA

## References
PMID 18238778, PMID 21873652, PMID 16214399, PMID 8944226, PMID 24549054, PMID 7772607, PMID 14702039, PMID 17974005

Pathway: De Novo Triacylglycerol Biosynthesis TG(14:1(9Z)/18:3(9Z,12Z,15Z)/14:1(9Z)) (SMP0021060, PW021935)